Alanine and Aspartate Metabolism in Yarrowia lipolytica CLIB122
Subsystem of Ylipolytica (BioSystemsUM/merlinv4_paper), a genome-scale metabolic model of Yarrowia lipolytica CLIB122. It holds 15 reactions and 13 genes.

1. aspartate kinase irreversible
   L_Aspartate + ATP → 4 Phospho L aspartate + ADP  (cytoplasm)
   Genes: YALI0D11704g

2. aspartate semialdehyde dehydrogenase irreversible
   4 Phospho L aspartate + H + Nicotinamide adenine dinucleotide phosphate reduced → L Aspartate 4 semialdehyde + NADP+ + Phosphate  (cytoplasm)
   Genes: YALI0D13596g

3. L alanine transaminase, EC 2.6.1.2
   2_Oxoglutarate + L_Alanine ⇌ L_Glutamate + Pyruvate  (cytoplasm)
   Genes: YALI0D06325g

4. aspartate transaminase, EC 2.6.1.1
   L_Aspartate + 2_Oxoglutarate ⇌ L_Glutamate + Oxaloacetate  (cytoplasm)
   Genes: YALI0F29337g

5. L alanine transaminase mitochondrial, EC 2.6.1.2
   2_Oxoglutarate + L_Alanine ⇌ L_Glutamate + Pyruvate  (mitochondrion)
   Genes: YALI0D06325g

6. aspartate transaminase, EC 2.6.1.1
   2_Oxoglutarate + L_Aspartate ⇌ L_Glutamate + Oxaloacetate  (mitochondrion)
   Genes: YALI0B02178g and YALI0F29337g

7. Alanyl tRNA synthetase, EC 6.1.1.7
   ATP + L_Alanine + tRNA Ala → AMP + Diphosphate + L Alanyl tRNA Ala  (cytoplasm)
   Genes: YALI0B04180g

8. asparagine synthase glutamine hydrolysing, EC 6.3.5.4
   H2O + L_Aspartate + ATP + L_Glutamine → H + AMP + Diphosphate + L_Glutamate + L_Asparagine  (cytoplasm)
   Genes: (YALI0A13387g) or (YALI0F28149g)

9. aspartate transaminase peroxisomal, EC 2.6.1.1
   L_Aspartate + 2_Oxoglutarate ⇌ L_Glutamate + Oxaloacetate  (peroxisome)
   Genes: YALI0F29337g

10. Aspartyl tRNA synthetase, EC 6.1.1.12, 6.1.1.23
   L_Aspartate + ATP + tRNA Asp → AMP + Diphosphate + L Aspartyl tRNA Asp  (cytoplasm)
   Genes: YALI0D22264g

11. Aspartyl tRNA synthetase mitochondrial, EC 6.1.1.12, 6.1.1.23
   ATP + L_Aspartate + tRNA Asp → AMP + Diphosphate + L Aspartyl tRNA Asp  (mitochondrion)
   Genes: YALI0F26433g

12. carnitine O acetyltransferase
   Acetyl_CoA + L_Carnitine → Coenzyme_A + O_Acetylcarnitine  (cytoplasm)

13. homocysteine S methyltransferase, EC 2.1.1, 2.1.1.10
   S Adenosyl L methionine + L_Homocysteine → H + S Adenosyl L homocysteine + L_Methionine  (cytoplasm)
   Genes: YALI0F25641g

14. carnitine O aceyltransferase forward reaction mitochondrial
   Coenzyme_A + O_Acetylcarnitine → Acetyl_CoA + L_Carnitine  (mitochondrion)
   Genes: YALI0F21197g

15. carnitine O acetyltransferase reverse direction mitochondrial, EC 2.3.1.7
   Acetyl_CoA + L_Carnitine → Coenzyme_A + O_Acetylcarnitine  (mitochondrion)
   Genes: YALI0B10340g